One subsystem of output (mishakula-group/BioEMMA_article), a genome-scale metabolic model of an organism or community that the file does not name: 40 reactions and 3 genes.

reaction | equation | compartment | EC | gene rule | PMID
ATP:choline phosphotransferase | Choline + ATP -> H+ + ADP + Phosphocholine | cytosol | 2.7.1.32 | GJPNBCKF_02582 | -
1-Palmitoylglycerol-3-phosphate:NADP+ oxidoreductase | NADP + 1-Palmitoylglycerol 3-phosphate <-> NADPH + Palmitoylglycerone phosphate | cytosol | 1.1.1.101 | - | -
3-sn-phosphatidate phosphohydrolase | H2O + Sphinganine 1-phosphate -> Phosphate + Sphinganine | cytosol | 3.1.3.4 | GJPNBCKF_02911 | -
3-sn-phosphatidate phosphohydrolase | H2O + Sphingosine 1-phosphate -> Phosphate + H+ + Sphingoid | cytosol | 3.1.3.4 | GJPNBCKF_02911 | -
3-sn-phosphatidate phosphohydrolase | H2O + Ceramide phosphate -> Phosphate + H+ + Ceramide | cytosol | 3.1.3.4 | GJPNBCKF_02911 | -
Acyl-CoA:glycerone-phosphate O-acyltransferase | Glycerone-phosphate + Acyl-CoA -> CoA + Acylglycerone phosphate | cytosol | 2.3.1.42 | - | -
Acyl-CoA:2-acyl-sn-glycerol-3-phosphate O-acyltransferase | Acyl-CoA + 2-Acyl-sn-glycerol 3-phosphate -> H+ + CoA + 1,2-diacyl-sn-glycerol 3-phosphate | cytosol | 2.3.1.51 | GJPNBCKF_03507 | -
1,2-Diacyl-sn-glycerol 3-phosphate phosphohydrolase | H2O + 1,2-diacyl-sn-glycerol 3-phosphate -> Phosphate + H+ + 1,2-Diacyl-sn-glycerol | cytosol | 3.1.3.4 | GJPNBCKF_02911 | -
1-Alkyl-2-acyl-sn-glycero-3-phosphate phosphohydrolase | H2O + 2-Acyl-1-alkyl-sn-glycero-3-phosphate -> Phosphate + H+ + 1-Alkyl-2-acylglycerol | cytosol | 3.1.3.4 | GJPNBCKF_02911 | -
rxn06663 | NADP + 1-Alkyl-sn-glycero-3-phosphate <-> H+ + NADPH + O-Alkylglycerone phosphate | cytosol | 1.1.1.101 | - | -
1-tetradecanoyl-sn-glycerol 3-phosphate O-acyltransferase (n-C12:0) | H+ + Dodecanoyl-ACP + 1-dodecanoyl-sn-glycerol 3-phosphate -> ACP + 1,2-didodecanoyl-sn-glycerol 3-phosphate | cytosol | 2.3.1.51 | GJPNBCKF_03507 | -
1-tetradecanoyl-sn-glycerol 3-phosphate O-acyltransferase (n-C14:0) | H+ + Myristoyl-ACP + 1-tetradecanoyl-sn-glycerol 3-phosphate <-> ACP + 1,2-ditetradecanoyl-sn-glycerol 3-phosphate | cytosol | 2.3.1.51 | GJPNBCKF_03507 | -
Phosphatidate phosphatase (n-C14:0) | H2O + 1,2-ditetradecanoyl-sn-glycerol 3-phosphate -> Phosphate + H+ + 1,2-Diacyl-sn-glycerol ditetradecanoyl | cytosol | 3.1.3.4 | GJPNBCKF_02911 | -
Phosphatidate phosphatase (n-C12:0) | H2O + 1,2-didodecanoyl-sn-glycerol 3-phosphate -> Phosphate + H+ + 1,2-Diacyl-sn-glycerol didodecanoyl | cytosol | 3.1.3.4 | GJPNBCKF_02911 | -
1-tetradec-7-enoyl-sn-glycerol 3-phosphate O-acyltransferase (n-C14:1) | Tetradecenoyl-ACP + 1-tetradec-7-enoyl-sn-glycerol 3-phosphate -> ACP + 1,2-ditetradec-7-enoyl-sn-glycerol 3-phosphate | cytosol | 2.3.1.51 | GJPNBCKF_03507 | -
Phosphatidate phosphatase (n-C14:1) | H2O + 1,2-ditetradec-7-enoyl-sn-glycerol 3-phosphate -> Phosphate + H+ + 1,2-Diacyl-sn-glycerol ditetradec-7-enoyl | cytosol | 3.1.3.4 | GJPNBCKF_02911 | -
1-hexadecanoyl-sn-glycerol 3-phosphate O-acyltransferase (n-C16:0) | Palmitoyl-ACP + 1-hexadecanoyl-sn-glycerol 3-phosphate -> ACP + 1,2-dihexadecanoyl-sn-glycerol 3-phosphate | cytosol | 2.3.1.51 | GJPNBCKF_03507 | -
Phosphatidate phosphatase (n-C16:0) | H2O + 1,2-dihexadecanoyl-sn-glycerol 3-phosphate -> Phosphate + H+ + 1,2-Diacyl-sn-glycerol dihexadecanoyl | cytosol | 3.1.3.4 | GJPNBCKF_02911 | -
1-hexadec-7-enoyl-sn-glycerol 3-phosphate O-acyltransferase (n-C16:1) | Hexadecenoyl-ACP + 1-hexadec-9-enoyl-sn-glycerol 3-phosphate -> ACP + 1,2-dihexadec-9-enoyl-sn-glycerol 3-phosphate | cytosol | 2.3.1.51 | GJPNBCKF_03507 | -
Phosphatidate phosphatase (n-C16:1) | H2O + 1,2-dihexadec-9-enoyl-sn-glycerol 3-phosphate -> Phosphate + H+ + 1,2-Diacyl-sn-glycerol dihexadec-9-enoyl | cytosol | 3.1.3.4 | GJPNBCKF_02911 | -
1-octadecanoyl-sn-glycerol 3-phosphate O-acyltransferase (n-C18:0) | H+ + Octadecanoyl-ACP + 1-octadecanoyl-sn-glycerol 3-phosphate -> ACP + 1,2-dioctadecanoyl-sn-glycerol 3-phosphate | cytosol | 2.3.1.51 | GJPNBCKF_03507 | -
Phosphatidate phosphatase (n-C18:0) | H2O + 1,2-dioctadecanoyl-sn-glycerol 3-phosphate -> Phosphate + H+ + 1,2-Diacyl-sn-glycerol dioctadecanoyl | cytosol | 3.1.3.4 | GJPNBCKF_02911 | -
1-octadec-7-enoyl-sn-glycerol 3-phosphate O-acyltransferase (n-C18:1) | Octadecenoyl-ACP + 1-octadec-11-enoyl-sn-glycerol 3-phosphate -> ACP + 1,2-dioctadec-11-enoyl-sn-glycerol 3-phosphate | cytosol | 2.3.1.51 | GJPNBCKF_03507 | -
Phosphatidate phosphatase (n-C18:1) | H2O + 1,2-dioctadec-11-enoyl-sn-glycerol 3-phosphate -> Phosphate + H+ + 1,2-Diacyl-sn-glycerol dioctadec-11-enoyl | cytosol | 3.1.3.4 | GJPNBCKF_02911 | -
palmitoyl-1-acylglycerol-3-phosphate O-acyltransferase | Palmitoyl-CoA + 1-hexadecanoyl-sn-glycerol 3-phosphate -> CoA + 1,2-dihexadecanoyl-sn-glycerol 3-phosphate | cytosol | 2.3.1.51 | GJPNBCKF_03507 | -
myristoyl-1-acylglycerol-3-phosphate O-acyltransferase | H+ + Myristoyl-CoA + 1-tetradecanoyl-sn-glycerol 3-phosphate -> CoA + 1,2-ditetradecanoyl-sn-glycerol 3-phosphate | cytosol | 2.3.1.51 | GJPNBCKF_03507 | -
stearoyl-1-acylglycerol-3-phosphate O-acyltransferase | H+ + strcoa + 1-octadecanoyl-sn-glycerol 3-phosphate -> CoA + 1,2-dioctadecanoyl-sn-glycerol 3-phosphate | cytosol | 2.3.1.51 | GJPNBCKF_03507 | -
isoheptadecanoyl-1-acylglycerol-3-phosphate O-acyltransferase | fa11coa + 1-isoheptadecanoyl-sn-glycerol 3-phosphate -> H+ + CoA + 1,2-diisoheptadecanoyl-sn-glycerol 3-phosphate | cytosol | 2.3.1.51 | GJPNBCKF_03507 | -
isoheptadecanoyl-phosphatidic acid phosphatase | H2O + 1,2-diisoheptadecanoyl-sn-glycerol 3-phosphate -> Phosphate + H+ + 1,2-Diisoheptadecanoyl-sn-glycerol | cytosol | 3.1.3.4 | GJPNBCKF_02911 | -
anteisoheptadecanoyl-1-acylglycerol-3-phosphate O-acyltransferase | fa12coa + 1-anteisoheptadecanoyl-sn-glycerol 3-phosphate -> H+ + CoA + 1,2-dianteisoheptadecanoyl-sn-glycerol 3-phosphate | cytosol | 2.3.1.51 | GJPNBCKF_03507 | -
anteisoheptadecanoyl-phosphatidic acid phosphatase | H2O + 1,2-dianteisoheptadecanoyl-sn-glycerol 3-phosphate -> Phosphate + H+ + 1,2-Dianteisoheptadecanoyl-sn-glycerol | cytosol | 3.1.3.4 | GJPNBCKF_02911 | -
isotetradecanoyl-1-acylglycerol-3-phosphate O-acyltransferase | fa1coa + 1-isotetradecanoyl-sn-glycerol 3-phosphate -> H+ + CoA + 1,2-diisotetradecanoyl-sn-glycerol 3-phosphate | cytosol | 2.3.1.51 | GJPNBCKF_03507 | -
isotetradecanoyl-phosphatidic acid phosphatase | H2O + 1,2-diisotetradecanoyl-sn-glycerol 3-phosphate -> Phosphate + H+ + 1,2-Diisotetradecanoyl-sn-glycerol | cytosol | 3.1.3.4 | GJPNBCKF_02911 | -
isopentadecanoyl-1-acylglycerol-3-phosphate O-acyltransferase | fa3coa + 1-isopentadecanoyl-sn-glycerol 3-phosphate -> H+ + CoA + 1,2-diisopentadecanoyl-sn-glycerol 3-phosphate | cytosol | 2.3.1.51 | GJPNBCKF_03507 | -
isopentadecanoyl-phosphatidic acid phosphatase | H2O + 1,2-diisopentadecanoyl-sn-glycerol 3-phosphate -> Phosphate + H+ + 1,2-Diisopentadecanoyl-sn-glycerol | cytosol | 3.1.3.4 | GJPNBCKF_02911 | -
anteisopentadecanoyl-1-acylglycerol-3-phosphate O-acyltransferase | fa4coa + 1-anteisopentadecanoyl-sn-glycerol 3-phosphate -> H+ + CoA + 1,2-dianteisopentadecanoyl-sn-glycerol 3-phosphate | cytosol | 2.3.1.51 | GJPNBCKF_03507 | -
anteisopentadecanoyl-phosphatidic acid phosphatase | H2O + 1,2-dianteisopentadecanoyl-sn-glycerol 3-phosphate -> Phosphate + H+ + 1,2-Dianteisopentadecanoyl-sn-glycerol | cytosol | 3.1.3.4 | GJPNBCKF_02911 | -
isohexadecanoyl-1-acylglycerol-3-phosphate O-acyltransferase | fa6coa + 1-isohexadecanoyl-sn-glycerol 3-phosphate -> H+ + CoA + 1,2-diisohexadecanoyl-sn-glycerol 3-phosphate | cytosol | 2.3.1.51 | GJPNBCKF_03507 | -
isohexadecanoyl-phosphatidic acid phosphatase | H2O + 1,2-diisohexadecanoyl-sn-glycerol 3-phosphate -> Phosphate + H+ + 1,2-Diisohexadecanoyl-sn-glycerol | cytosol | 3.1.3.4 | GJPNBCKF_02911 | -
phosphatidate phosphatase | H2O + (2R)-2,3-bis(hexadecanoyloxy)propyl phosphate -> Phosphate + (2S)-3-hydroxypropane-1,2-diyl dihexadecanoate | cytosol | 3.1.3.4 | GJPNBCKF_02911 | -

Subsystem: plasmalogen biosynthesis I (aerobic)